Butanoate metabolism in an organism or community that the file does not name
Subsystem of SRR9206066.asm1 (Gibbons-Lab/2021_microbiome_course_data), a genome-scale metabolic model of an organism or community that the file does not name. It holds 17 reactions and 17 genes.
The model file names no subsystems; reactions are grouped by the subsystem or pathway that their identifiers have in BiGG, VMH, KEGG or MetaCyc, so a group may be only a fragment of its pathway.

reaction | equation | compartment | EC | gene rule | PMID
AAAN | Acetaldehyde + Acetyl-CoA + H+ + NADH <=> S-acetoin + CoA + NAD+ | cytosol | - | k141_61_66 and k141_61_69 | -
ALCD4y: Alcohol dehydrogenase (butanol) NADP depnedent | Butanol + NADP+ => Butanal + H+ + NADPH | cytosol | 1.1.1.-, 1.1.1.1, 1.1.1.188, 1.1.1.2, 1.1.1.21 | k141_51_91 | -
BTS: Butanol synthase | Butanal + H+ + NADH <=> 1-Butanol + NAD+ | cytosol | 1.1.1.- | k141_20_16 or k141_25_24 or k141_42_28 or k141_51_17 or k141_51_91 | -
BTS_nadph: Butanol synthase (NADPH) | Butanal + H+ + NADPH => 1-Butanol + NADP+ | cytosol | 1.1.1.-, 1.1.1.1, 1.1.1.188, 1.1.1.2, 1.1.1.21 | k141_51_91 | -
BDH: 3-HYDROXYBUTYRATE-DEHYDROGENASE-RXN | (R)-3-Hydroxybutanoate + NAD+ <=> Acetoacetate + H+ + NADH | cytosol | 1.1.1.30 | k141_20_16 or k141_55_170 | -
BTDD_RR: R R  butanediol dehydrogenase | R R 2 3 Butanediol + NAD+ <=> R Acetoin + H+ + NADH | cytosol | 1.1.1.4 | k141_25_7 or k141_27_174 | -
ACTD: Acetoin dehydrogenase | R Acetoin + NAD+ => Diacetyl + H+ + NADH | cytosol | 1.1.1.303 | k141_25_7 or k141_55_170 | -
ACTD_1 | Diacetyl + NADH + H+ => R Acetoin + NAD+ | cytosol | - | k141_41_26 | -
ACTDa: Acetoin dehydrogenase | R Acetoin + NADP+ => Diacetyl + H+ + NADPH | cytosol | - | k141_25_7 or k141_55_170 | -
SAOR | Diacetyl + NADH + H+ => S-acetoin + NAD+ | cytosol | - | k141_41_26 | -
BUTKr: Butyrate kinase | ATP + Butyrate (n-C4:0) <=> ADP + Butanoyl phosphate | cytosol | 2.7.2.7 | k141_43_3 | -
PBUTT: Phosphate butyryltransferase | Butanoyl-CoA + Phosphate <=> Butanoyl phosphate + CoA | cytosol | 2.3.1.19 | k141_43_4 or k141_51_292 | -
HCO3E: HCO3 equilibration reaction | CO2 + H2O <=> H+ + Bicarbonate | cytosol | 4.2.1.1 | k141_38_363 or k141_44_17 (can also be spontaneous) | -
T2ECR | Crotonoyl-CoA + H+ + NADPH => Butanoyl-CoA + NADP+ | cytosol | - | k141_35_29 | -
BNOCA | Butanoyl-CoA + H+ + NADPH => Butanal + CoA + NADP+ | cytosol | - | k141_51_91 | -
BTCOARx: Butyryl-coA reductase (NADH) | Butanoyl-CoA + H+ + NADH => Butanal + CoA + NAD+ | cytosol | 1.2.1.10, 1.2.1.57, 1.2.1.87 | k141_51_91 | -
VACOAI_2 | 4 H+ + Vinylacetyl-CoA <=> Crotonyl-CoA | cytosol | - | - | -